# Styrene degradation - Serratia fonticola DSM 4576
KEGG pathway sfw00643
Organism: Serratia fonticola DSM 4576 (Prokaryotes > Bacteria > Enterobacteria > Serratia)
The steps and any description are KEGG's general ones. This genome's genes are matched to them by orthology.
Class: Metabolism > Xenobiotics biodegradation and metabolism

Reactions:
  Lactoyl-CoA => (S)-Lactate. Lactoyl-CoA + Acetate <=> (S)-Lactate + Acetyl-CoA (R05508, EC 2.8.3.1). Catalysed by propionate CoA-transferase: WN53_05080.
  Acrylamide => Acrylic acid. Acrylic acid + Ammonia <=> Acrylamide + H2O (R05551, EC 3.5.1.4). Catalysed by amidase: WN53_04985.
  Phenylacetaldehyde => Phenylacetic acid. Phenylacetaldehyde + NAD+ + H2O <=> Phenylacetic acid + NADH + H+ (R02536, EC 1.2.1.39). Catalysed by phenylacetaldehyde dehydrogenase: WN53_04845, WN53_13890.
  2-Phenylacetamide => Phenylacetic acid. 2-Phenylacetamide + H2O <=> Phenylacetic acid + Ammonia (R02540, EC 3.5.1.4). Catalysed by amidase: WN53_04985.
